One subsystem of 1318.0 (lanl/friendlyNets), a genome-scale metabolic model of Streptococcus parasanguinis: 3 reactions and 1 gene.
The model file names no subsystems; reactions are grouped by the subsystem or pathway that their identifiers have in BiGG, VMH, KEGG or MetaCyc, so a group may be only a fragment of its pathway.

1. L-Isoleucine:2-oxoglutarate aminotransferase, EC 2.6.1.42
   L-Isoleucine + 2-Oxoglutarate <-> 3MOP + L-Glutamate  (cytosol)
   Genes: WP_061455535.1

2. L-Valine:2-oxoglutarate aminotransferase, EC 2.6.1.42, 2.6.1.6
   L-Valine + 2-Oxoglutarate <-> L-Glutamate + 3-Methyl-2-oxobutanoate  (cytosol)
   Genes: WP_061455535.1

3. L-Leucine:2-oxoglutarate aminotransferase, EC 2.6.1.42, 2.6.1.6, 2.6.1.67
   2-Oxoglutarate + L-Leucine <-> 4MOP + L-Glutamate  (cytosol)
   Genes: WP_061455535.1

Subsystem: Valine, leucine and isoleucine degradation